One subsystem of 1010840.4 (emmamglass/PATHGENN), a genome-scale metabolic model of Streptococcus pyogenes MGAS1882: 75 reactions and 70 genes.
The model file names no subsystems; reactions are grouped by the subsystem or pathway that their identifiers have in BiGG, VMH, KEGG or MetaCyc, so a group may be only a fragment of its pathway.
Gene identifiers with a prefix, such as lfs:HFV01_26090, appear to be sequence matches in KEGG and can belong to other species.

- ATP => PPi + H+ + cAMP in the cytosol. Adenylate Cyclase, Nucleus (EC 4.6.1.1), encoded by lfs:HFV01_26090 or ter:Tery_3412 or len:LEP3755_10520 or aba:Acid345_2395 or lil:LA_4008 or lfs:HFV01_24045 or bof:FQV39_14950 or dfl:DFE_0830.
- GTP => cGMP + PPi + H+ in the cytosol. Guanylate Cyclase, Nucleus (EC 4.6.1.1, 4.6.1.2), encoded by lfs:HFV01_26090 or ter:Tery_3412 or len:LEP3755_10520 or aba:Acid345_2395 or lil:LA_4008 or lfs:HFV01_24045 or bof:FQV39_14950 or dfl:DFE_0830.
- APS + ATP => Sulfate + AppppA + H+ in the cytosol. APS:ATP adenylyltransferase (EC 2.7.7.53), encoded by erd:G7062_09790 or cef:CE0265.
- ADP + ATP => Phosphate + H+ + AppppA in the cytosol. ADP:ATP adenylyltransferase (EC 2.7.7.53), encoded by erd:G7062_09790 or cef:CE0265.
- 5'-Phosphoribosyl-4-carboxy-5-aminoimidazole + ATP + L-Aspartate => SAICAR + ADP + Phosphate + 2 H+ in the cytosol. Phosphoribosylaminoimidazole-Succinocarboxamide Synthetase (EC 6.3.2.6), encoded by stg:MGAS15252_0043.
- SAICAR <=> AICAR + Fumarate in the cytosol. 6-N-(1,2-Dicarboxyethyl)Amp Amp-Lyase (EC 4.3.2.2), encoded by stg:MGAS15252_0054.
- Adenylosuccinate <=> AMP + Fumarate in the cytosol. 6-N-(1,2-dicarboxyethyl)AMP AMP-lyase (EC 4.3.2.2), encoded by stg:MGAS15252_0054.
- 10-Formyltetrahydrofolate + AICAR <=> FAICAR + Tetrahydrofolate in the cytosol. 10-Formyltetrahydrofolate:5'-phosphoribosyl-5-amino-4- (EC 2.1.2.3), encoded by stg:MGAS15252_0048.
- 10-Formyltetrahydrofolate + GAR <=> H+ + Tetrahydrofolate + N-Formyl-GAR in the cytosol. Phosphoribosylglycinamide Formyltransferase (EC 2.1.2.2), encoded by stg:MGAS15252_0047.
- H2O + ATP + L-Glutamine + N-Formyl-GAR => ADP + Phosphate + L-Glutamate + H+ + 5'-Phosphoribosylformylglycinamidine in the cytosol. Phosphoribosylformylglycinamidine Synthase (EC 6.3.5.3), encoded by stg:MGAS15252_0044.
- 5'-Phosphoribosylformylglycinamidine + ATP <=> AIR + ADP + Phosphate + H+ in the cytosol. Phosphoribosylformylglycinamidine Cyclo-Ligase (EC 6.3.3.1), encoded by stg:MGAS15252_0046 or bpro:PMF13cell1_05378.
- ATP + H2CO3 + AIR => 5-phosphoribosyl-5-carboxyaminoimidazole + ADP + Phosphate + 2 H+ in the cytosol. 5-Amino-1-(5-Phospho-D-Ribosyl)Imidazole:Carbon-Dioxide Ligase (Adp-Forming) (EC 6.3.4.18), encoded by stg:MGAS15252_0052.
- FAICAR => H2O + IMP in the cytosol. IMP 1,2-hydrolase (decyclizing) (EC 2.1.2.3, 3.5.4.10), encoded by stg:MGAS15252_0048.
- IMP + H2O <=> Inosine + Phosphate in the cytosol. 5'-AMP nucleotidase (EC 3.1.3.5, 3.1.3.99), encoded by paee:R70331_06225 or bih:BIP78_1623 or stg:MGAS15252_0703 or bcir:C2I06_22655.
- H2O + NAD + IMP <=> NADH + H+ + XMP in the cytosol. IMP dehydrogenase (EC 1.1.1.205), encoded by spy:SPy_2206 or hwa:HQ_2382A.
- XMP + H2O => Xanthosine + Phosphate in the cytosol. Xanthosine 5'-Phosphate Phosphohydrolase (EC 3.1.3.5), encoded by paee:R70331_06225 or bih:BIP78_1623 or stg:MGAS15252_0703 or bcir:C2I06_22655.
- ATP + NH3 + XMP => PPi + AMP + 3 H+ + GMP in the cytosol. Gmp Synthetase (EC 6.3.4.1, 6.3.5.2), encoded by spy:SPy_1204.
- GMP + H2O <=> Guanosine + Phosphate in the cytosol. 5'-AMP nucleotidase (EC 3.1.3.5), encoded by paee:R70331_06225 or bih:BIP78_1623 or stg:MGAS15252_0703 or bcir:C2I06_22655.
- NADPH + 2 H+ + GMP => NADP + NH3 + IMP in the cytosol. Inosine-5'-Phosphate:Nadp+ Oxidoreductase (Aminating) (EC 1.6.6.8, 1.7.1.7), encoded by spy:SPy_1135.
- GTP + L-Aspartate + IMP => Phosphate + GDP + 2 H+ + Adenylosuccinate in the cytosol. ADENYLOSUCCINATE-SYNTHASE-RXN (EC 6.3.4.4), encoded by stg:MGAS15252_0172.
- ATP + H+ + GMP <=> ADP + GDP in the cytosol. Guanylate Kinase (EC 2.7.4.8), encoded by spm:spyM18_1642.
- H2O + ATP + L-Glutamine + XMP => PPi + AMP + L-Glutamate + 3 H+ + GMP in the cytosol. GMP synthase (EC 6.3.5.2), encoded by spy:SPy_1204.
- H2O + AMP => Adenosine + Phosphate in the cytosol. 5'-Nucleotidase (EC 3.1.3.5), encoded by paee:R70331_06225 or bih:BIP78_1623 or stg:MGAS15252_0703 or bcir:C2I06_22655.
- Phosphate + Adenosine <=> Adenine + Ribose 1-phosphate in the cytosol. Purine Nucleoside Phosphorylase (EC 2.4.2.1), encoded by spy:SPy_0894 or spy:SPy_0892.
- Adenine + deoxyribose-1-phosphate => Phosphate + Deoxyadenosine in the cytosol. Deoxyadenosine:orthophosphate ribosyltransferase (EC 2.4.2.1), encoded by spy:SPy_0894 or spy:SPy_0892.
- ATP + Deoxyadenosine <=> ADP + H+ + dAMP in the cytosol. ATP:deoxyadenosine 5'-phosphotransferase (EC 2.7.1.76), encoded by ldb:Ldb2196.
- dAMP + H2O => Deoxyadenosine + Phosphate in the cytosol. 2'-Deoxyadenosine 5'-monophosphate phosphohydrolase (EC 3.1.3.5), encoded by paee:R70331_06225 or bih:BIP78_1623 or stg:MGAS15252_0703 or bcir:C2I06_22655.
- ATP + H+ + dAMP <=> dADP + ADP in the cytosol. Atp:Damp Phosphotransferase (EC 2.7.4.11, 2.7.4.3), encoded by spg:SpyM3_0061.
- ADP + trdrd <=> H2O + dADP + trdox in the cytosol. 2'-Deoxyadenosine 5'-diphosphate:oxidized-thioredoxin (EC 1.17.4.1), encoded by stg:MGAS15252_0375 or jpo:G7058_09485 or spy:SPy_0425 or abi:Aboo_1160 or spm:spyM18_1389 or stg:MGAS15252_1062.
- ATP + dADP <=> ADP + dATP in the cytosol. Dadp Phosphotransferase (EC 2.7.4.6), encoded by spg:SpyM3_0584 or spj:MGAS2096_Spy0848.
- ATP + trdrd <=> dATP + H2O + trdox in the cytosol. 2'-Deoxyadenosine 5'-Triphosphate:Oxydized-Thioredoxin 2'-Oxidoreductase (EC 1.17.4.2), encoded by cace:CACET_c36640.
- Phosphoenolpyruvate + H+ + dADP <=> Pyruvate + dATP in the cytosol. dATP:pyruvate 2-O-phosphotransferase (EC 2.7.1.40), encoded by spa:M6_Spy0975.
- GDP + Phosphoenolpyruvate + H+ <=> Pyruvate + GTP in the cytosol. GTP:pyruvate 2-O-phosphotransferase (EC 2.7.1.40), encoded by spa:M6_Spy0975.
- Phosphoenolpyruvate + H+ + dGDP <=> Pyruvate + dGTP in the cytosol. dATP:pyruvate O2-phosphotransferase (EC 2.7.1.40), encoded by spa:M6_Spy0975.
- GTP + trdrd <=> dGTP + H2O + trdox in the cytosol. 2'-Deoxyguanosine 5'-Triphosphate:Oxydized-Thioredoxin 2'-Oxidoreductase (EC 1.17.4.2), encoded by cace:CACET_c36640.
- H2O + dGTP => PPi + 2 H+ + dGMP in the cytosol. 2'-Deoxyguanosine 5'-triphosphate diphosphohydrolase (EC 3.6.1.-, 3.6.1.19), encoded by ntr:B0W44_04475 or stg:MGAS15252_0330.
- dGMP + H2O => Deoxyguanosine + Phosphate in the cytosol. 2'-Deoxyguanosine 5'-monophosphate phosphohydrolase (EC 3.1.3.5), encoded by paee:R70331_06225 or bih:BIP78_1623 or stg:MGAS15252_0703 or bcir:C2I06_22655.
- ATP + H+ + dGMP <=> ADP + dGDP in the cytosol. Dgmp Phosphotransferase (EC 2.7.4.12, 2.7.4.8), encoded by spm:spyM18_1642.
- GDP + trdrd <=> dGDP + H2O + trdox in the cytosol. 2'-Deoxyguanosine 5'-diphosphate:oxidized-thioredoxin (EC 1.17.4.1), encoded by stg:MGAS15252_0375 or jpo:G7058_09485 or spy:SPy_0425 or abi:Aboo_1160 or spm:spyM18_1389 or stg:MGAS15252_1062.
- ATP + dGDP <=> ADP + dGTP in the cytosol. Dgdp Phosphotransferase (EC 2.7.4.6), encoded by spg:SpyM3_0584 or spj:MGAS2096_Spy0848.
- PRPP + Adenine => PPi + AMP + H+ in the cytosol. ADENPRIBOSYLTRAN-RXN (EC 2.4.2.7, 2.4.2.8), encoded by spy:SPy_0927 or spz:M5005_Spy0012 or syf:Synpcc7942_2454.
- HYXN + Ribose 1-phosphate => Phosphate + Inosine in the cytosol. Inosine:Phosphate Alpha-D-Ribosyltransferase (EC 2.4.2.1, 2.4.2.15), encoded by spy:SPy_0894 or spy:SPy_0892.
- XAN + Ribose 1-phosphate => Phosphate + Xanthosine in the cytosol. Xanthosine:Orthophosphate Ribosyltransferase (EC 2.4.2.-, 2.4.2.1), encoded by spy:SPy_0894 or spy:SPy_0892.
- Guanine + Ribose 1-phosphate => Phosphate + Guanosine in the cytosol. Purine Nucleoside Phosphorylase (EC 2.4.2.1, 2.4.2.15), encoded by spy:SPy_0894 or spy:SPy_0892.
- PRPP + H2O + L-Glutamine => 5-Phosphoribosylamine + PPi + L-Glutamate + H+ in the cytosol. Glutamine Ribosylpyrophosphate 5-Phosphate Amidotransferase (EC 2.4.2.14), encoded by spg:SpyM3_0021.
- ATP + Glycine + 5-Phosphoribosylamine => ADP + Phosphate + H+ + GAR in the cytosol. Phosphoribosylglycinamide Synthetase (EC 6.3.4.13), encoded by stg:MGAS15252_0050.
- H2O + ATP => ADP + Phosphate + H+ in the cytosol. 3.6.4.9-RXN (EC 3.6.1.15, 3.6.1.3, 3.6.1.5), encoded by saf:SULAZ_1426 or stg:MGAS15252_1303 or asan:AWM72_03570 or lfp:Y981_01885.
- ADPribose + H2O => ribose-5-phosphate + AMP + 2 H+ in the cytosol. Adp-Ribose Pyrophosphatase (EC 3.6.1.-, 3.6.1.13, 3.6.1.21), encoded by sula:BFU36_10370 or stg:MGAS15252_0396.
- XTP + H2O => PPi + 2 H+ + XMP in the cytosol. XTP pyrophosphohydrolase (EC 3.6.1.-, 3.6.1.19, 3.6.1.66), encoded by ntr:B0W44_04475 or stg:MGAS15252_0330.
- H2O + GTP => PPi + 2 H+ + GMP in the cytosol. GTP diphosphohydrolase (diphosphate-forming) (EC 3.6.1.19, 3.6.1.8), encoded by ntr:B0W44_04475 or stg:MGAS15252_0330.
- ATP + AMP + H+ <=> 2 ADP in the cytosol. Adenylokinase (EC 2.7.4.3), encoded by spg:SpyM3_0061.
- Guanine + deoxyribose-1-phosphate => Phosphate + Deoxyguanosine in the cytosol. Deoxyguanosine:orthophosphate ribosyltransferase (EC 2.4.2.1, 2.4.2.4), encoded by spy:SPy_0894 or spy:SPy_0892.
- HYXN + deoxyribose-1-phosphate => Deoxyinosine + Phosphate in the cytosol. Deoxyinosine:orthophosphate ribosyltransferase (EC 2.4.2.1, 2.4.2.4), encoded by spy:SPy_0894 or spy:SPy_0892.
- PRPP + XAN => PPi + H+ + XMP in the cytosol. Xmp:Pyrophosphate Phosphoribosyltransferase (EC 2.4.2.22, 2.4.2.8), encoded by spy:SPy_1136 or pchi:PC41400_10305 or spz:M5005_Spy0012.
- PRPP + Guanine => PPi + H+ + GMP in the cytosol. Diphosphate 5-Phospho-Alpha-D-Ribosyltransferase (EC 2.4.2.22, 2.4.2.7, 2.4.2.8), encoded by spy:SPy_1136 or pchi:PC41400_10305 or spy:SPy_0927 or spz:M5005_Spy0012 or syf:Synpcc7942_2454.
- 5'-Phosphoribosyl-4-carboxy-5-aminoimidazole => 5-phosphoribosyl-5-carboxyaminoimidazole + H+ in the cytosol. 5-carboxyamino-1-(5-phospho-D-ribosyl)imidazole carboxymutase (EC 5.4.99.18), encoded by stg:MGAS15252_0051.
- ATP + GTP <=> AMP + 2 H+ + Guanosine 5'-triphosphate,3'-diphosphate in the cytosol. Gtp Diphosphokinase (EC 2.7.6.5), encoded by spy:SPy_1125 or lai:LAC30SC_07970 or spz:M5005_Spy0679 or sps:SPs1702.
- Guanosine 5'-triphosphate,3'-diphosphate + H2O => Guanosine 3',5'-bis(diphosphate) + Phosphate + H+ in the cytosol. Guanosine-5'-Triphosphate,3'-Diphosphate Pyrophosphatase (EC 3.6.1.11, 3.6.1.40), encoded by tav:G4V39_10830.
- H2O + Guanosine 3',5'-bis(diphosphate) => PPi + GDP in the cytosol. Guanosine-3',5'-bis(diphosphate) 3'-pyrophosphohydrolase (EC 3.1.7.2), encoded by sps:SPs1702.
- 5-Amino-4-imidazolecarboxyamide + PRPP => AICAR + PPi + H+ in the cytosol. 1-(5'-Phosphoribosyl)-5-Amino-4-Imidazolecarboxamide:Pyrophosphate Phosphoribosyltransferase (EC 2.4.2.7), encoded by spy:SPy_0927 or syf:Synpcc7942_2454.
- PPi + APS => ATP + Sulfate in the cytosol. Sulfate Adenylyltransferase (EC 2.7.7.4), encoded by bvl:BF3285c1_0489 or fer:FNB15_04195 or gur:Gura_3828 or rpe:RPE_1761 or gao:A2G06_08380.
- ATP + APS <=> 3-phosphoadenylylsulfate + ADP + H+ in the cytosol. Adenylylsulfate Kinase (EC 2.7.1.25), encoded by bvl:BF3285c1_0489 or fer:FNB15_04195 or gur:Gura_3828 or rpe:RPE_1761.
- PRPP + HYXN => PPi + H+ + IMP in the cytosol. Hypoxanthine Phosphoribosyltransferase (EC 2.4.2.8), encoded by spz:M5005_Spy0012.
- ATP + IDP <=> ADP + ITP in the cytosol. ATP:IDP phosphotransferase (EC 2.7.4.6), encoded by spg:SpyM3_0584 or spj:MGAS2096_Spy0848.
- ITP + H2O => PPi + 2 H+ + IMP in the cytosol. Inosine 5'-triphosphate pyrophosphohydrolase (EC 3.6.1.-, 3.6.1.19, 3.6.1.8), encoded by ntr:B0W44_04475 or stg:MGAS15252_0330.
- =>. ATP:ADP phosphatransferase, encoded by spg:SpyM3_0584 or spj:MGAS2096_Spy0848. Closed in the default model.
- ATP + GDP <=> ADP + GTP in the cytosol. Gdp Phosphotransferase (EC 2.7.4.6), encoded by spg:SpyM3_0584 or spj:MGAS2096_Spy0848.
- dIDP + ATP <=> dITP + ADP in the cytosol. Atp:Didp Phosphotransferase (EC 2.7.4.6), encoded by spg:SpyM3_0584 or spj:MGAS2096_Spy0848.
- dITP + H2O => dIMP + PPi + 2 H+ in the cytosol. 2'-Deoxyinosine-5'-triphosphate pyrophosphohydrolase (EC 3.6.1.-, 3.6.1.19), encoded by ntr:B0W44_04475 or stg:MGAS15252_0330.
- 2',3'-Cyclic GMP + H2O <=> Gp + H+ in the cytosol. 2',3'-Cyclic GMP 3'-nucleotidohydrolase (EC 3.1.4.16), encoded by bcir:C2I06_22655.
- H2O + Gp => Phosphate + Guanosine in the cytosol. 3'-nucleotidase (GMP) (EC 3.1.3.6), encoded by bcir:C2I06_22655.
- 2',3'-Cyclic AMP + H2O <=> 3'-AMP + H+ in the cytosol. 2',3'-Cyclic AMP 3'-nucleotidohydrolase (EC 3.1.4.16), encoded by bcir:C2I06_22655.
- H2O + 3'-AMP => Phosphate + Adenosine in the cytosol. 3'-Adenosine monophosphate phosphohydrolase (EC 3.1.3.6), encoded by bcir:C2I06_22655.
- ADP + 2 H+ + Carbamoylphosphate => ATP + CO2 + NH3 in the cytosol. ATP:carbamate phosphotransferase (EC 2.7.2.2), encoded by spb:M28_Spy1208.
- Urate + NADH + O2 + H+ => 5-Hydroxyisourate + H2O + NAD in the cytosol. Urate,Nadh:Oxygen Oxidoreductase (5-Hydroxyisourate Forming) (EC 1.14.13.113), encoded by kgy:EHF36_08190.

Subsystem: Purine metabolism